allOutput (diCenzo-GC/S_meliloti_pSymA_swapping): Lysine biosynthesis
Organism: an organism or community that the file does not name
10 reactions and 9 genes.
The model file names no subsystems; reactions are grouped by the subsystem or pathway that their identifiers have in BiGG, VMH, KEGG or MetaCyc, so a group may be only a fragment of its pathway.

- H2O + N-acetyl-LL-2,6-diaminopimelate <-> Acetate + LL-2,6-Diaminopimelate in the cytosol. N6-Acetyl-LL-2,6-diaminoheptanedioate amidohydrolase (EC 3.5.1.47), encoded by smc02256 or (smc02256).
- H2O + N-Succinyl-L-2,6-diaminopimelate <-> Succinate + LL-2,6-Diaminopimelate in the cytosol. N-Succinyl-LL-2,6-diaminoheptanedioate amidohydrolase (EC 3.5.1.18), encoded by smc01096 or (smc01096).
- LL-2,6-Diaminopimelate <-> meso-2,6-Diaminopimelate in the cytosol. LL-2,6-Diaminoheptanedioate 2-epimerase (EC 5.1.1.7), encoded by smc03856 or (smc03856).
- H+ + meso-2,6-Diaminopimelate -> CO2 + L-Lysine in the cytosol. meso-2,6-Diaminoheptanedioate carboxy-lyase (EC 4.1.1.20), encoded by smc00723 or (smc00723 or (Annotation_Ak83.CDS.10656)).
- ATP + meso-2,6-Diaminopimelate + UDP-N-acetylmuramoyl-L-alanyl-D-glutamate -> H+ + Phosphate + ADP + UDP-N-acetylmuramoyl-L-alanyl-D-gamma-glutamyl-meso-2-6-diaminopimelate in the cytosol. UDP-N-acetylmuramoyl-L-alanyl-D-glutamate:meso-2,6- (EC 6.3.2.13), encoded by smc01861 or (smc01861).
- ATP + Ala-Ala + UDP-N-acetylmuramoyl-L-alanyl-D-gamma-glutamyl-meso-2-6-diaminopimelate -> H+ + Phosphate + ADP + UDP-N-acetylmuramoyl-L-alanyl-D-glutamyl-6-carboxy-L-lysyl-D-alanyl- D-alanine in the cytosol. UDP-N-acetylmuramoyl-L-alanyl-D-glutamyl-meso-2,6- (EC 6.3.2.10, 6.3.2.15), encoded by smc01862 or smc01862.
- L-2-Amino-6-oxopimelate -> H2O + H+ + tetrahydrodipicolinate in the cytosol. rxn03012 (EC 3.5.99.-), spontaneous (no gene).
- NADP + tetrahydrodipicolinate <-> NADPH + H+ + Dihydrodipicolinate in the cytosol. 2,3,4,5-Tetrahydrodipicolinate:NADP+ oxidoreductase (EC 1.3.1.26), encoded by smc02837 or smc02837.
- H2O + Succinyl-CoA + tetrahydrodipicolinate <-> CoA + N-Succinyl-L-2-amino-6-oxopimelate in the cytosol. Succinyl-CoA:2,3,4,5-tetrahydropyridine-2,6-dicarboxylate (EC 2.3.1.117), encoded by smc01732 or (smc01732).
- L-Glutamate + N-Succinyl-L-2-amino-6-oxopimelate -> 2-Oxoglutarate + N-Succinyl-L-2,6-diaminopimelate in the cytosol. N-Succinyl-L-2,6-diaminoheptanedioate:2-ocoglytarate (EC 2.6.1.17), encoded by unknown gene.

Genes: smc00723, Annotation_Ak83.CDS.10656, smc02256, smc01096, smc03856, smc01861, smc02837, smc01732, smc01862